A KEGG organism pathway
Organism: Endosymbiont of Acanthamoeba sp. UWC8 (Prokaryotes > Bacteria > Alphaproteobacteria > unclassified Holosporaceae)
Genes are placed on KEGG's reference pathway by orthology. The organism may not use every step.

Reactions:
- Glycine => L-Serine. 5,10-Methylenetetrahydrofolate + Glycine + H2O <=> Tetrahydrofolate + L-Serine (R00945, EC 2.1.2.1). Catalysed by glycine hydroxymethyltransferase: I862_05945.
- 2-Phospho-D-glycerate <=> Phosphoenolpyruvate. 2-Phospho-D-glycerate <=> Phosphoenolpyruvate + H2O (R00658, EC 4.2.1.11). Catalysed by enolase 1/2/3: eno (I862_05490).
- Phosphoenolpyruvate => Oxaloacetate. Orthophosphate + Oxaloacetate <=> H2O + Phosphoenolpyruvate + CO2 (R00345, EC 4.1.1.31). Catalysed by phosphoenolpyruvate carboxylase: I862_03275.
- Oxaloacetate => (S)-Malate. (S)-Malate + NAD+ <=> Oxaloacetate + NADH + H+ (R00342, EC 1.1.1.37). Catalysed by malate dehydrogenase: I862_00315.
- (2R)-3-Sulfolactate => 3-Sulfopyruvate. (2R)-3-Sulfolactate + NAD+ <=> 3-Sulfopyruvate + NADH + H+ (R07136, EC 1.1.1.37). Catalysed by malate dehydrogenase: I862_00315.
- Glycerone phosphate <=> D-Fructose 1,6-bisphosphate. D-Fructose 1,6-bisphosphate <=> Glycerone phosphate + D-Glyceraldehyde 3-phosphate (R01068, EC 4.1.2.13). Catalysed by fructose-bisphosphate aldolase, class I: I862_03435.
- D-Fructose 1,6-bisphosphate => D-Fructose 6-phosphate. D-Fructose 1,6-bisphosphate + H2O <=> D-Fructose 6-phosphate + Orthophosphate (R00762, EC 3.1.3.11). Catalysed by fructose-1,6-bisphosphatase II / sedoheptulose-1,7-bisphosphatase: glpX (I862_02650).
- L-Serine => 5,10-Methylenetetrahydromethanopterin. L-Serine + 5,6,7,8-Tetrahydromethanopterin <=> 5,10-Methylenetetrahydromethanopterin + Glycine + H2O (R09099, EC 2.1.2.1). Catalysed by glycine hydroxymethyltransferase: I862_05945.
- 2-Phospho-D-glycerate <=> 3-Phospho-D-glycerate (R01518, EC 5.4.2.12). Catalysed by 2,3-bisphosphoglycerate-independent phosphoglycerate mutase: I862_04080.

Compounds on the reference map, across all species:
CO2; Pyruvate; Acetyl-CoA; Acetate; Oxaloacetate; Glycine; Glyoxylate; Formate; L-Serine; Formaldehyde; Phosphoenolpyruvate; L-Tyrosine; D-Fructose 6-phosphate; Tetrahydrofolate; Glycerone phosphate; D-Glyceraldehyde 3-phosphate; Methanol; 5,10-Methylenetetrahydrofolate; (S)-Malate; Hydroxypyruvate; Glycerone; 3-Phospho-D-glycerate; D-Ribulose 5-phosphate; Methylamine; Acetyl phosphate; D-Xylulose 5-phosphate; CO; D-Glycerate; 2-Oxoadipate; D-Fructose 1,6-bisphosphate; Tyramine; Dimethylamine; Trimethylamine; Sulfoacetaldehyde; 2-Phospho-D-glycerate; Methanofuran; Coenzyme F420; Formylmethanofuran; O-Phospho-L-serine; S-Formylglutathione; N-Methyl-L-glutamate; Reduced coenzyme F420; Trimethylamine N-oxide; 5,6,7,8-Tetrahydromethanopterin; 5-Formyl-5,6,7,8-tetrahydromethanopterin; Methane; 3-Phosphonooxypyruvate; Coenzyme M; 2-(Methylthio)ethanesulfonate; 5,10-Methenyltetrahydromethanopterin; L-Malyl-CoA; 5,10-Methylenetetrahydromethanopterin; 5-Methyl-5,6,7,8-tetrahydromethanopterin; Coenzyme B; 5-Amino-6-(1-D-ribitylamino)uracil; Coenzyme M 7-mercaptoheptanoylthreonine-phosphate heterodisulfide; 3-Sulfopyruvate; D-arabino-Hex-3-ulose 6-phosphate; (2R)-O-Phospho-3-sulfolactate; (2R)-3-Sulfolactate; S-(Hydroxymethyl)glutathione; (R)-(Homo)2-citrate; 2-Oxopimelate; 2-Oxosuberate; 7-Oxoheptanoic acid; 7-Mercaptoheptanoic acid; 7-Mercaptoheptanoylthreonine; (-)-threo-Iso(homo)2-citrate; (R)-(Homo)3-citrate; (-)-threo-Iso(homo)3-citrate; 5-Methyl-H4SPT; Tetrahydrosarcinapterin; Coenzyme F420-3; Coenzyme F420-1; Coenzyme F420-0; 7,8-Didemethyl-8-hydroxy-5-deazariboflavin; (2S)-Lactyl-2-diphospho-5'-guanosine; (2S)-2-Phospholactate; cis-(Homo)2-aconitate; cis-(Homo)3-aconitate; gamma-Glutamyltyramine; (5-Formylfuran-3-yl)methyl phosphate; [5-(Aminomethyl)furan-3-yl]methyl phosphate; [5-(Aminomethyl)furan-3-yl]methyl diphosphate; (4-{4-[2-(gamma-L-Glutamylamino)ethyl]phenoxymethyl}furan-2-yl)methanamine; 5-Amino-5-(4-hydroxybenzyl)-6-(D-ribitylimino)-5,6-dihydrouracil; Dehydro coenzyme F420-0; Enolpyruvoyl-2-diphospho-5'-guanosine

The pathway described above: Methane metabolism - Endosymbiont of Acanthamoeba sp. UWC8
KEGG pathway eaa00680
Class: Metabolism > Energy metabolism

Methane is metabolized principally by methanotrophs and methanogens in the global carbon cycle. Methanotrophs consume methane as the only source of carbon, while methanogens produce methane as a metabolic byproduct. Methylotrophs, which are microorganisms that can obtain energy for growth by oxidizing one-carbon compounds, such as methanol and methane, are situated between methanotrophs and methanogens. Methanogens can obtain energy for growth by converting a limited number of substrates to methane under anaerobic conditions. Three types of methanogenic pathways are known: CO2 to methane, methanol to methane, and acetate to methane. Methanogens use 2-mercaptoethanesulfonate (CoM; coenzyme M) as the terminal methyl carrier in methanogenesis and have four enzymes for CoM biosynthesis. Coenzyme B-Coenzyme M heterodisulfide reductase (Hdr), requiring for the final reaction steps of methanogenic pathway, is divided into two types: cytoplasmic HdrABC in most methanogens and membrane-bound HdrED in Methanosarcina species. In methanotrophs and methyltrophs methane is oxidized to form formaldehyde, which is at the diverging point for further oxidation to CO2 for energy source and assimilation for biosynthesis. There are three pathways that convert formaldehyde to C2 or C3 compounds: serine pathway, ribulose monophosphate pathway, and xylulose monophosphate pathway. The first two pathways are found in prokaryotes and the third is found in yeast. As a special case of methylotrophs, various amines can be used as carbon sources in trimethylamine metabolism.

Related pathways:
- Glycolysis / Gluconeogenesis; Pentose phosphate pathway; Glycine, serine and threonine metabolism; Lysine biosynthesis; Glyoxylate and dicarboxylate metabolism; Other carbon fixation pathways; Riboflavin metabolism; Folate biosynthesis; Nitrogen metabolism
